Pathway: Metabolic pathways - Anaeromyxobacter paludicola (part 2 of 6)
KEGG pathway apau01100
Organism: Anaeromyxobacter paludicola (Prokaryotes > Bacteria > Myxococcota > Anaeromyxobacter)
Derived from the reference map by orthology, which does not show that the pathway is active here.

[Guanine ribonucleotide biosynthesis, IMP => GDP,GTP (module M00050, complete in this genome)]
Step 2: Xanthosine 5'-phosphate <=> GMP. ATP + Xanthosine 5'-phosphate + Ammonia <=> AMP + Diphosphate + GMP (R01230, EC 6.3.5.2). Catalysed by GMP synthase (glutamine-hydrolysing): guaA_1 (AMPC_03830). Alternatively: ATP + Xanthosine 5'-phosphate + L-Glutamine + H2O <=> AMP + Diphosphate + GMP + L-Glutamate (R01231, EC 6.3.5.2). Catalysed by GMP synthase (glutamine-hydrolysing): guaA_1.
Step 3: GMP <=> GDP. ATP + GMP <=> ADP + GDP (R00332, EC 2.7.4.8). Catalysed by guanylate kinase: gmk (AMPC_12620).
Step 4: GDP <=> GTP. ATP + GDP <=> ADP + GTP (R00330, EC 2.7.4.6). Catalysed by nucleoside-diphosphate kinase: ndk (AMPC_08420).

[Pyrimidine ribonucleotide biosynthesis, UMP => UDP/UTP,CDP/CTP (module M00052, complete in this genome)]
Step 1: UMP <=> UDP. ATP + UMP <=> ADP + UDP (R00158, EC 2.7.4.22). Catalysed by uridylate kinase: pyrH (AMPC_25700).
Step 2: UDP <=> UTP. ATP + UDP <=> ADP + UTP (R00156, EC 2.7.4.6). Catalysed by nucleoside-diphosphate kinase: ndk.
Step 3: UTP <=> CTP. ATP + UTP + Ammonia <=> ADP + Orthophosphate + CTP (R00571, EC 6.3.4.2). Catalysed by CTP synthase: pyrG (AMPC_30290). Alternatively: ATP + UTP + L-Glutamine + H2O <=> ADP + Orthophosphate + CTP + L-Glutamate (R00573, EC 6.3.4.2). Catalysed by CTP synthase: pyrG.
Step 4: CTP <=> CDP. ATP + CDP <=> ADP + CTP (R00570, EC 2.7.4.6). Catalysed by nucleoside-diphosphate kinase: ndk.

[Pantothenate biosynthesis, valine/L-aspartate => pantothenate (module M00119, complete in this genome)]
Step 1: L-Valine <=> 3-Methyl-2-oxobutanoic acid. Reaction R01214 (ilvE), as in step 5 of module M00019.
Step 2: 3-Methyl-2-oxobutanoic acid <=> 2-Dehydropantoate. 5,10-Methylenetetrahydrofolate + 3-Methyl-2-oxobutanoic acid + H2O <=> Tetrahydrofolate + 2-Dehydropantoate (R01226, EC 2.1.2.11). Catalysed by 3-methyl-2-oxobutanoate hydroxymethyltransferase: panB (AMPC_34960).
Step 3: 2-Dehydropantoate <=> (R)-Pantoate. (R)-Pantoate + NADP+ <=> 2-Dehydropantoate + NADPH + H+ (R02472, EC 1.1.1.169). Catalysed by 2-dehydropantoate 2-reductase: AMPC_30720.
Step 4: New starting compound: L-Aspartate <=> beta-Alanine. L-Aspartate <=> beta-Alanine + CO2 (R00489, EC 4.1.1.11). Catalysed by aspartate 1-decarboxylase: panD (AMPC_24960).
Step 5: (R)-Pantoate + beta-Alanine <=> Pantothenate. ATP + (R)-Pantoate + beta-Alanine <=> AMP + Diphosphate + Pantothenate (R02473, EC 6.3.2.1). Catalysed by pantoate--beta-alanine ligase: panC (AMPC_34970).

[Coenzyme A biosynthesis, pantothenate => CoA (module M00120, complete in this genome)]
Step 1: Pantothenate <=> D-4'-Phosphopantothenate. ATP + Pantothenate <=> ADP + D-4'-Phosphopantothenate (R03018, EC 2.7.1.33). Catalysed by type III pantothenate kinase: coaX (AMPC_03490).
Step 2: D-4'-Phosphopantothenate <=> (R)-4'-Phosphopantothenoyl-L-cysteine. CTP + D-4'-Phosphopantothenate + L-Cysteine <=> CMP + Diphosphate + (R)-4'-Phosphopantothenoyl-L-cysteine (R04231, EC 6.3.2.5). Catalysed by phosphopantothenoylcysteine decarboxylase / phosphopantothenate---cysteine ligase: coaBC (AMPC_03620).
Step 3: (R)-4'-Phosphopantothenoyl-L-cysteine <=> Pantetheine 4'-phosphate. (R)-4'-Phosphopantothenoyl-L-cysteine <=> Pantetheine 4'-phosphate + CO2 (R03269, EC 4.1.1.36). Catalysed by phosphopantothenoylcysteine decarboxylase / phosphopantothenate---cysteine ligase: coaBC.
Step 4: Pantetheine 4'-phosphate <=> Dephospho-CoA. ATP + Pantetheine 4'-phosphate <=> Diphosphate + Dephospho-CoA (R03035, EC 2.7.7.3). Catalysed by pantetheine-phosphate adenylyltransferase: coaD (AMPC_07900).
Step 5: Dephospho-CoA <=> CoA. ATP + Dephospho-CoA <=> ADP + CoA (R00130, EC 2.7.1.24). Catalysed by dephospho-CoA kinase: coaE (AMPC_13560).

[Biotin biosynthesis, pimeloyl-ACP/CoA => biotin (module M00123, complete in this genome)]
Step 1: Pimeloyl-[acyl-carrier protein] <=> 8-Amino-7-oxononanoate. Pimeloyl-[acyl-carrier protein] + L-Alanine <=> 8-Amino-7-oxononanoate + Acyl-carrier protein + CO2 (R10124, EC 2.3.1.47). Catalysed by 8-amino-7-oxononanoate synthase: bioF (AMPC_35840).
Step 2: New starting compound: Pimeloyl-CoA <=> 8-Amino-7-oxononanoate. Pimeloyl-CoA + L-Alanine <=> 8-Amino-7-oxononanoate + CoA + CO2 (R03210, EC 2.3.1.47). Catalysed by 8-amino-7-oxononanoate synthase: bioF.
Step 3: 8-Amino-7-oxononanoate <=> 7,8-Diaminononanoate. S-Adenosyl-L-methionine + 8-Amino-7-oxononanoate <=> S-Adenosyl-4-methylthio-2-oxobutanoate + 7,8-Diaminononanoate (R03231, EC 2.6.1.62). Catalysed by adenosylmethionine---8-amino-7-oxononanoate aminotransferase: bioA (AMPC_28760).
Step 4: 7,8-Diaminononanoate <=> Dethiobiotin. ATP + 7,8-Diaminononanoate + CO2 <=> ADP + Orthophosphate + Dethiobiotin (R03182, EC 6.3.3.3). Catalysed by dethiobiotin synthetase: bioD (AMPC_28770).
Step 5: Dethiobiotin <=> Biotin. Dethiobiotin + Sulfur donor + 2 S-Adenosyl-L-methionine + 2 e- + 2 H+ <=> Biotin + 2 L-Methionine + 2 5'-Deoxyadenosine (R01078, EC 2.8.1.6). Catalysed by biotin synthase: bioB (AMPC_35830).

[Molybdenum cofactor biosynthesis, GTP => molybdenum cofactor (module M00880, complete in this genome)]
Step 1: GTP <=> (8S)-3',8-Cyclo-7,8-dihydroguanosine 5'-triphosphate. GTP + S-Adenosyl-L-methionine + Reduced acceptor <=> (8S)-3',8-Cyclo-7,8-dihydroguanosine 5'-triphosphate + 5'-Deoxyadenosine + L-Methionine + Acceptor (R09394, EC 4.1.99.22). Catalysed by GTP 3',8-cyclase: moaA_1 (AMPC_16230), moaA_2 (AMPC_31810), moaA_3 (AMPC_36540).
Step 2: (8S)-3',8-Cyclo-7,8-dihydroguanosine 5'-triphosphate <=> Precursor Z. (8S)-3',8-Cyclo-7,8-dihydroguanosine 5'-triphosphate + H2O <=> Precursor Z + Diphosphate (R11372, EC 4.6.1.17). Catalysed by cyclic pyranopterin monophosphate synthase: moaC (AMPC_23220).
Step 3: Precursor Z <=> Molybdopterin. Precursor Z + 2 Thiocarboxy-[sulfur-carrier protein] <=> Molybdopterin + 2 Sulfur-carrier protein (R09395, EC 2.8.1.12). Catalysed by MoaE-MoaD fusion protein: AMPC_14150.
Step 4: Molybdopterin <=> Adenylated molybdopterin. ATP + Molybdopterin <=> Diphosphate + Adenylated molybdopterin (R09726, EC 2.7.7.75). Catalysed by molybdopterin adenylyltransferase: AMPC_01570.
Step 5: Adenylated molybdopterin <=> Molybdoenzyme molybdenum cofactor. Adenylated molybdopterin + Molybdate <=> Molybdoenzyme molybdenum cofactor + AMP + H2O (R09735, EC 2.10.1.1). Catalysed by molybdopterin molybdotransferase: AMPC_03190, AMPC_11350, moeA (AMPC_31670).

[Adenine ribonucleotide biosynthesis, IMP => ADP,ATP (module M00049, complete in this genome)]
Step 1: IMP <=> N6-(1,2-Dicarboxyethyl)-AMP. GTP + IMP + L-Aspartate <=> GDP + Orthophosphate + N6-(1,2-Dicarboxyethyl)-AMP (R01135, EC 6.3.4.4). Catalysed by adenylosuccinate synthase: purA (AMPC_12010).
Step 2: N6-(1,2-Dicarboxyethyl)-AMP <=> AMP. N6-(1,2-Dicarboxyethyl)-AMP <=> Fumarate + AMP (R01083, EC 4.3.2.2). Catalysed by adenylosuccinate lyase: purB (AMPC_14250).
Step 3: AMP <=> ADP. ATP + AMP <=> 2 ADP (R00127, EC 2.7.4.3). Catalysed by adenylate kinase: AMPC_06310.
Step 4: ADP <=> ATP. ATP + NDP <=> ADP + Nucleoside triphosphate (R00331, EC 2.7.4.6). Catalysed by nucleoside-diphosphate kinase: ndk.

[CMP-KDO biosynthesis, ribulose-5P => CMP-KDO (module M00063, complete in this genome)]
Step 1: D-Ribulose 5-phosphate <=> D-Arabinose 5-phosphate. D-Arabinose 5-phosphate <=> D-Ribulose 5-phosphate (R01530, EC 5.3.1.13). Catalysed by arabinose-5-phosphate isomerase: AMPC_25120.
Step 2: D-Arabinose 5-phosphate <=> 3-Deoxy-D-manno-octulosonate 8-phosphate. 3-Deoxy-D-manno-octulosonate 8-phosphate + Orthophosphate <=> Phosphoenolpyruvate + D-Arabinose 5-phosphate + H2O (R03254, EC 2.5.1.55). Catalysed by 2-dehydro-3-deoxyphosphooctonate aldolase (KDO 8-P synthase): kdsA1 (AMPC_30300).
Step 3: 3-Deoxy-D-manno-octulosonate 8-phosphate <=> 3-Deoxy-D-manno-octulosonate. 3-Deoxy-D-manno-octulosonate 8-phosphate + H2O <=> 3-Deoxy-D-manno-octulosonate + Orthophosphate (R03350, EC 3.1.3.45). Catalysed by 3-deoxy-D-manno-octulosonate 8-phosphate phosphatase (KDO 8-P phosphatase): AMPC_30310.
Step 4: 3-Deoxy-D-manno-octulosonate <=> CMP-3-deoxy-D-manno-octulosonate. CTP + 3-Deoxy-D-manno-octulosonate <=> Diphosphate + CMP-3-deoxy-D-manno-octulosonate (R03351, EC 2.7.7.38). Catalysed by 3-deoxy-manno-octulosonate cytidylyltransferase (CMP-KDO synthetase): kdsB (AMPC_30280).

[Glycine cleavage system (module M00621, complete in this genome)]
Step 1: Glycine + Lipoylprotein <=> [Protein]-S8-aminomethyldihydrolipoyllysine + CO2 (R03425, EC 1.4.4.2). Catalysed by glycine cleavage system P protein (glycine dehydrogenase) subunit 1: gcvPA (AMPC_12270); glycine cleavage system P protein (glycine dehydrogenase) subunit 2: AMPC_12280.
Step 2: [Protein]-S8-aminomethyldihydrolipoyllysine + Tetrahydrofolate <=> Dihydrolipoylprotein + 5,10-Methylenetetrahydrofolate + Ammonia (R04125, EC 2.1.2.10). Catalysed by glycine cleavage system T protein (aminomethyltransferase): AMPC_12250.
Step 3: Dihydrolipoylprotein <=> Lipoylprotein. Dihydrolipoylprotein + NAD+ <=> Lipoylprotein + NADH + H+ (R03815, EC 1.8.1.4). Catalysed by dihydrolipoyl dehydrogenase: AMPC_08190.
Step 4: From the substrate of step 2: Glycine + Tetrahydrofolate <=> Ammonia + 5,10-Methylenetetrahydrofolate. Glycine + Tetrahydrofolate + NAD+ <=> 5,10-Methylenetetrahydrofolate + Ammonia + CO2 + NADH + H+ (R01221, EC 1.4.1.27). Catalysed by glycine cleavage system P protein (glycine dehydrogenase) subunit 1: gcvPA; glycine cleavage system P protein (glycine dehydrogenase) subunit 2: AMPC_12280; dihydrolipoyl dehydrogenase: AMPC_08190; glycine cleavage system T protein (aminomethyltransferase): AMPC_12250; glycine cleavage system H protein: gcvH (AMPC_12260).

[Leucine biosynthesis, 2-oxoisovalerate => 2-oxoisocaproate (module M00432, complete in this genome)]
Step 1: 3-Methyl-2-oxobutanoic acid + Acetyl-CoA <=> alpha-Isopropylmalate. alpha-Isopropylmalate + CoA <=> Acetyl-CoA + 3-Methyl-2-oxobutanoic acid + H2O (R01213, EC 2.3.3.13). Catalysed by 2-isopropylmalate synthase: leuA_1 (AMPC_05540), leuA_2 (AMPC_10110).
Step 2: alpha-Isopropylmalate => (2R,3S)-3-Isopropylmalate. alpha-Isopropylmalate <=> 2-Isopropylmaleate + H2O (R03968, EC 4.2.1.33). Catalysed by 3-isopropylmalate/(R)-2-methylmalate dehydratase large subunit: leuC (AMPC_05550); 3-isopropylmalate/(R)-2-methylmalate dehydratase small subunit: leuD (AMPC_05560). Then: (2R,3S)-3-Isopropylmalate <=> 2-Isopropylmaleate + H2O (R04001, EC 4.2.1.33). Catalysed by 3-isopropylmalate/(R)-2-methylmalate dehydratase large subunit: leuC; 3-isopropylmalate/(R)-2-methylmalate dehydratase small subunit: leuD.
Step 3: (2R,3S)-3-Isopropylmalate <=> 4-Methyl-2-oxopentanoate. (2R,3S)-3-Isopropylmalate + NAD+ <=> (2S)-2-Isopropyl-3-oxosuccinate + NADH + H+ (R04426, EC 1.1.1.85). Catalysed by 3-isopropylmalate dehydrogenase: leuB (AMPC_05570), AMPC_28680. Then: 4-Methyl-2-oxopentanoate + CO2 <=> (2S)-2-Isopropyl-3-oxosuccinate (R01652). Non-enzymatic.

[Fatty acid biosynthesis, initiation (module M00082, complete in this genome)]
Step 1: Acetyl-CoA <=> Malonyl-CoA. ATP + Acetyl-CoA + HCO3- <=> ADP + Orthophosphate + Malonyl-CoA (R00742, EC 6.4.1.2). Catalysed by acetyl-CoA carboxylase, biotin carboxylase subunit: accC (AMPC_21320); acetyl-CoA carboxylase carboxyl transferase subunit alpha: accA (AMPC_09520); acetyl-CoA carboxylase carboxyl transferase subunit beta: accD (AMPC_12110); acetyl-CoA carboxylase biotin carboxyl carrier protein: accB (AMPC_21330).
Step 2: Malonyl-CoA <=> Malonyl-[acyl-carrier protein]. Malonyl-CoA + Acyl-carrier protein <=> CoA + Malonyl-[acyl-carrier protein] (R01626, EC 2.3.1.39). Catalysed by [acyl-carrier-protein] S-malonyltransferase: fabD-2 (AMPC_00290).
Step 3: From the substrate of step 1: Acetyl-CoA <=> Acetyl-[acyl-carrier protein]. Reaction R01624. No gene is listed for this step.
Step 4: Acetyl-[acyl-carrier protein] + Malonyl-[acyl-carrier protein] <=> Acetoacetyl-[acp]. Reaction R04355 (fabF-2), as in step 1 of module M00083.
Alternative to steps 3-4: Acetyl-CoA + Malonyl-[acyl-carrier protein] <=> Acetoacetyl-[acp]. Acetyl-CoA + Malonyl-[acyl-carrier protein] <=> Acetoacetyl-[acp] + CoA + CO2 (R10707, EC 2.3.1.180). Catalysed by 3-oxoacyl-[acyl-carrier-protein] synthase III: fabH-2 (AMPC_00280), fabH2 (AMPC_28370).

[Pyruvate oxidation, pyruvate => acetyl-CoA (module M00307, complete in this genome)]
Step 1: Pyruvate + Thiamin diphosphate => 2-(alpha-Hydroxyethyl)thiamine diphosphate. Pyruvate + Thiamin diphosphate <=> 2-(alpha-Hydroxyethyl)thiamine diphosphate + CO2 (R00014, EC 1.2.4.1, 2.2.1.6). Catalysed by pyruvate dehydrogenase E1 component subunit alpha: pdhA (AMPC_00900), AMPC_08200; pyruvate dehydrogenase E1 component subunit beta: acoB (AMPC_00920), bkdAb (AMPC_08220); acetolactate synthase I/II/III large subunit: AMPC_02800, AMPC_02860, ilvB_1; acetolactate synthase I/III small subunit: ilvH.
Step 2: 2-(alpha-Hydroxyethyl)thiamine diphosphate + Enzyme N6-(lipoyl)lysine <=> [Dihydrolipoyllysine-residue acetyltransferase] S-acetyldihydrolipoyllysine + Thiamin diphosphate (R03270, EC 1.2.4.1). Catalysed by pyruvate dehydrogenase E1 component subunit alpha: pdhA, AMPC_08200; pyruvate dehydrogenase E1 component subunit beta: acoB, bkdAb.
Step 3: [Dihydrolipoyllysine-residue acetyltransferase] S-acetyldihydrolipoyllysine => Acetyl-CoA + Enzyme N6-(dihydrolipoyl)lysine. Acetyl-CoA + Enzyme N6-(dihydrolipoyl)lysine <=> CoA + [Dihydrolipoyllysine-residue acetyltransferase] S-acetyldihydrolipoyllysine (R02569, EC 2.3.1.12). Catalysed by pyruvate dehydrogenase E2 component (dihydrolipoyllysine-residue acetyltransferase): AMPC_00930.
Alternative to steps 1-3: Pyruvate <=> Acetyl-CoA. Pyruvate + CoA + NAD+ <=> Acetyl-CoA + CO2 + NADH + H+ (R00209, EC 1.2.1.104). Catalysed by pyruvate dehydrogenase E1 component subunit alpha: pdhA, AMPC_08200; pyruvate dehydrogenase E1 component subunit beta: acoB, bkdAb; dihydrolipoyl dehydrogenase: AMPC_08190; pyruvate dehydrogenase E2 component (dihydrolipoyllysine-residue acetyltransferase): AMPC_00930. Alternatively: 2 Reduced ferredoxin + Acetyl-CoA + CO2 + 2 H+ <=> 2 Oxidized ferredoxin + Pyruvate + CoA (R01196, EC 1.2.7.1, 1.2.7.11). Catalysed by 2-oxoglutarate/2-oxoacid ferredoxin oxidoreductase subunit alpha: AMPC_05770, korA (AMPC_05790), AMPC_38040; 2-oxoglutarate/2-oxoacid ferredoxin oxidoreductase subunit beta: AMPC_05760, korB (AMPC_05800), AMPC_38050; pyruvate-ferredoxin/flavodoxin oxidoreductase: nifJ (AMPC_26330). Alternatively: Pyruvate + CoA + Oxidized flavodoxin <=> Acetyl-CoA + CO2 + Reduced flavodoxin (R10866, EC 1.2.8.1). Catalysed by pyruvate-ferredoxin/flavodoxin oxidoreductase: nifJ.
Step 4: Enzyme N6-(dihydrolipoyl)lysine <=> Enzyme N6-(lipoyl)lysine. Enzyme N6-(dihydrolipoyl)lysine + NAD+ <=> Enzyme N6-(lipoyl)lysine + NADH + H+ (R07618, EC 1.8.1.4). Catalysed by dihydrolipoyl dehydrogenase: AMPC_08190.

[dTDP-L-Rha biosynthesis, Glc-1P => dTDP-L-Rha (module M00793, complete in this genome)]
Step 1: D-Glucose 1-phosphate <=> dTDP-glucose. dTTP + D-Glucose 1-phosphate <=> Diphosphate + dTDP-glucose (R02328, EC 2.7.7.24). Catalysed by glucose-1-phosphate thymidylyltransferase: rfbA (AMPC_02980).
Step 2: dTDP-glucose <=> dTDP-4-oxo-6-deoxy-D-glucose. dTDP-glucose <=> dTDP-4-oxo-6-deoxy-D-glucose + H2O (R06513, EC 4.2.1.46). Catalysed by dTDP-glucose 4,6-dehydratase: AMPC_02790, AMPC_03000, AMPC_05830.
Step 3: dTDP-4-oxo-6-deoxy-D-glucose <=> dTDP-4-dehydro-beta-L-rhamnose (R06514, EC 5.1.3.13). Catalysed by dTDP-4-dehydrorhamnose 3,5-epimerase: AMPC_02990.
Step 4: dTDP-4-dehydro-beta-L-rhamnose <=> dTDP-L-rhamnose. dTDP-L-rhamnose + NADP+ <=> dTDP-4-dehydro-beta-L-rhamnose + NADPH + H+ (R02777, EC 1.1.1.133). Catalysed by dTDP-4-dehydrorhamnose reductase: rfbD (AMPC_03010).

[GDP-DDmanHep biosynthesis, sedoheptulose-7P => GDP-DDmanHep (module M01028, complete in this genome)]
Step 1: Sedoheptulose 7-phosphate <=> D-glycero-alpha-D-manno-Heptose 7-phosphate (R09769, EC 5.3.1.28). Catalysed by D-sedoheptulose 7-phosphate isomerase: gmhA_1 (AMPC_02920), gmhA_2 (AMPC_10540).
Step 2: D-glycero-alpha-D-manno-Heptose 7-phosphate <=> D-glycero-alpha-D-manno-Heptose 1,7-bisphosphate. D-glycero-alpha-D-manno-Heptose 7-phosphate + ATP <=> D-glycero-alpha-D-manno-Heptose 1,7-bisphosphate + ADP (R09770, EC 2.7.1.168). Catalysed by D-glycero-alpha-D-manno-heptose-7-phosphate kinase: AMPC_02950.
Step 3: D-glycero-alpha-D-manno-Heptose 1,7-bisphosphate <=> D-glycero-alpha-D-manno-Heptose 1-phosphate. D-glycero-alpha-D-manno-Heptose 1,7-bisphosphate + H2O <=> D-glycero-alpha-D-manno-Heptose 1-phosphate + Orthophosphate (R09771, EC 3.1.3.83). Catalysed by D-glycero-D-manno-heptose 1,7-bisphosphate phosphatase: gmhB (AMPC_02910).
Step 4: D-glycero-alpha-D-manno-Heptose 1-phosphate <=> GDP-D-glycero-alpha-D-manno-heptose. D-glycero-alpha-D-manno-Heptose 1-phosphate + GTP <=> GDP-D-glycero-alpha-D-manno-heptose + Diphosphate (R09772, EC 2.7.7.71). Catalysed by D-glycero-alpha-D-manno-heptose 1-phosphate guanylyltransferase: hddC (AMPC_02940).

[C10-C20 isoprenoid biosynthesis, bacteria (module M00364, complete in this genome)]
Step 1: Dimethylallyl diphosphate + Isopentenyl diphosphate <=> Geranyl diphosphate. Dimethylallyl diphosphate + Isopentenyl diphosphate <=> Diphosphate + Geranyl diphosphate (R01658, EC 2.5.1.1). Catalysed by geranylgeranyl diphosphate synthase, type II: AMPC_20700.
Step 2: Geranyl diphosphate + Isopentenyl diphosphate <=> trans,trans-Farnesyl diphosphate. Geranyl diphosphate + Isopentenyl diphosphate <=> Diphosphate + trans,trans-Farnesyl diphosphate (R02003, EC 2.5.1.10). Catalysed by geranylgeranyl diphosphate synthase, type II: AMPC_20700.
Step 3: trans,trans-Farnesyl diphosphate + Isopentenyl diphosphate <=> Geranylgeranyl diphosphate. trans,trans-Farnesyl diphosphate + Isopentenyl diphosphate <=> Diphosphate + Geranylgeranyl diphosphate (R02061, EC 2.5.1.29). Catalysed by geranylgeranyl diphosphate synthase, type II: AMPC_20700.

[Proline biosynthesis, glutamate => proline (module M00015, complete in this genome)]
Step 1: L-Glutamate <=> L-Glutamyl 5-phosphate. ATP + L-Glutamate <=> ADP + L-Glutamyl 5-phosphate (R00239, EC 2.7.2.11). Catalysed by glutamate 5-kinase: proB (AMPC_26370).
Step 2: L-Glutamyl 5-phosphate <=> L-Glutamate 5-semialdehyde. L-Glutamate 5-semialdehyde + Orthophosphate + NADP+ <=> L-Glutamyl 5-phosphate + NADPH + H+ (R03313, EC 1.2.1.41). Catalysed by glutamate-5-semialdehyde dehydrogenase: proA (AMPC_26360).
Step 3: L-Glutamate 5-semialdehyde <=> (S)-1-Pyrroline-5-carboxylate. L-Glutamate 5-semialdehyde <=> (S)-1-Pyrroline-5-carboxylate + H2O (R03314). Non-enzymatic.
Step 4: (S)-1-Pyrroline-5-carboxylate <=> L-Proline. L-Proline + NADP+ <=> (S)-1-Pyrroline-5-carboxylate + NADPH + H+ (R01251, EC 1.5.1.2). Catalysed by pyrroline-5-carboxylate reductase: proC (AMPC_02520).

[Arginine biosynthesis, ornithine => arginine (module M00844, complete in this genome)]
Step 1: Carbamoyl phosphate + L-Ornithine <=> L-Citrulline. Carbamoyl phosphate + L-Ornithine <=> Orthophosphate + L-Citrulline (R01398, EC 2.1.3.3). Catalysed by ornithine carbamoyltransferase: argF (AMPC_13630).
Step 2: L-Citrulline + L-Aspartate <=> N-(L-Arginino)succinate. ATP + L-Citrulline + L-Aspartate <=> AMP + Diphosphate + N-(L-Arginino)succinate (R01954, EC 6.3.4.5). Catalysed by argininosuccinate synthase: argG (AMPC_04250).
Step 3: N-(L-Arginino)succinate <=> L-Arginine + Fumarate. N-(L-Arginino)succinate <=> Fumarate + L-Arginine (R01086, EC 4.3.2.1). Catalysed by argininosuccinate lyase: argH (AMPC_25200).

[Cysteine biosynthesis, serine => cysteine (module M00021, complete in this genome)]
Step 1: L-Serine <=> O-Acetyl-L-serine. L-Serine + Acetyl-CoA <=> O-Acetyl-L-serine + CoA (R00586, EC 2.3.1.30). Catalysed by serine O-acetyltransferase: AMPC_02240, AMPC_11850.
Step 2: O-Acetyl-L-serine + Hydrogen sulfide <=> L-Cysteine. O-Acetyl-L-serine + Hydrogen sulfide <=> L-Cysteine + Acetate (R00897, EC 2.5.1.47). Catalysed by cysteine synthase: cysK (AMPC_15620), cysK1 (AMPC_31510).

[Cysteine biosynthesis, homocysteine + serine => cysteine (module M00338, complete in this genome)]
Step 1: L-Serine + L-Homocysteine <=> L-Cystathionine. L-Serine + L-Homocysteine <=> L-Cystathionine + H2O (R01290, EC 4.2.1.22). Catalysed by cystathionine beta-synthase: AMPC_34630, AMPC_37940.
Step 2: L-Cystathionine <=> L-Cysteine. L-Cystathionine + H2O <=> L-Cysteine + Ammonia + 2-Oxobutanoate (R01001, EC 4.4.1.1). Catalysed by cystathionine gamma-lyase: metB (AMPC_34620).

[CAM (Crassulacean acid metabolism), light (module M00169, complete in this genome)]
Step 1: (S)-Malate <=> Pyruvate + CO2. (S)-Malate + NADP+ <=> Pyruvate + CO2 + NADPH + H+ (R00216, EC 1.1.1.40). Catalysed by malate dehydrogenase (oxaloacetate-decarboxylating)(NADP+): maeB (AMPC_22950).
Step 2: Pyruvate <=> Phosphoenolpyruvate. ATP + Pyruvate + Orthophosphate <=> AMP + Phosphoenolpyruvate + Diphosphate (R00206, EC 2.7.9.1). Catalysed by pyruvate, orthophosphate dikinase: ppd (AMPC_24780).

[GDP-L-Fuc biosynthesis, GDP-Man => GDP-L-Fuc (module M01016, complete in this genome)]
Step 1: GDP-mannose <=> GDP-4-dehydro-6-deoxy-D-mannose. GDP-mannose <=> GDP-4-dehydro-6-deoxy-D-mannose + H2O (R00888, EC 4.2.1.47). Catalysed by GDPmannose 4,6-dehydratase: gmd (AMPC_02740).
Step 2: GDP-4-dehydro-6-deoxy-D-mannose <=> GDP-L-fucose. GDP-L-fucose + NADP+ <=> GDP-4-dehydro-6-deoxy-D-mannose + NADPH + H+ (R05692, EC 1.1.1.271). Catalysed by GDP-L-fucose synthase: fcl (AMPC_02750).

[UDP-GlcA/GalA biosynthesis, UDP-Glc => UDP-GlcA => UDP-GalA (module M00999, complete in this genome)]
Step 1: UDP-glucose <=> UDP-glucuronate. UDP-glucose + H2O + 2 NAD+ <=> UDP-glucuronate + 2 NADH + 2 H+ (R00286, EC 1.1.1.22). Catalysed by UDPglucose 6-dehydrogenase: ugd_1 (AMPC_05990), ugd_2 (AMPC_27720).
Step 2: UDP-glucuronate <=> UDP-D-galacturonate (R01385, EC 5.1.3.6). Catalysed by UDP-glucuronate 4-epimerase: AMPC_39680.

[beta-Oxidation (module M00087, partly present)]
Step 1: Palmitoyl-CoA <=> trans-Hexadec-2-enoyl-CoA. Reaction R01279. No gene is listed for this step.
Step 2: trans-Hexadec-2-enoyl-CoA <=> (S)-3-Hydroxyhexadecanoyl-CoA. (S)-3-Hydroxyhexadecanoyl-CoA <=> trans-Hexadec-2-enoyl-CoA + H2O (R04738, EC 4.2.1.17). Catalysed by 3-hydroxyacyl-CoA dehydrogenase / enoyl-CoA hydratase / 3-hydroxybutyryl-CoA epimerase: fadJ (AMPC_32660).
Step 3: (S)-3-Hydroxyhexadecanoyl-CoA <=> 3-Oxopalmitoyl-CoA. (S)-3-Hydroxyhexadecanoyl-CoA + NAD+ <=> 3-Oxopalmitoyl-CoA + NADH + H+ (R04737, EC 1.1.1.35). Catalysed by 3-hydroxyacyl-CoA dehydrogenase / enoyl-CoA hydratase / 3-hydroxybutyryl-CoA epimerase: fadJ; 3-hydroxyacyl-CoA dehydrogenase: AMPC_32230.
Step 4: 3-Oxopalmitoyl-CoA <=> Tetradecanoyl-CoA + Acetyl-CoA. Tetradecanoyl-CoA + Acetyl-CoA <=> CoA + 3-Oxopalmitoyl-CoA (R03991, EC 2.3.1.16). Catalysed by acetyl-CoA acyltransferase: AMPC_32240, fadI (AMPC_32650).
Step 5: Tetradecanoyl-CoA <=> trans-Tetradec-2-enoyl-CoA. Reaction R03990. No gene is listed for this step.
Step 6: trans-Tetradec-2-enoyl-CoA <=> (S)-3-Hydroxytetradecanoyl-CoA. (S)-3-Hydroxytetradecanoyl-CoA <=> trans-Tetradec-2-enoyl-CoA + H2O (R04740, EC 4.2.1.17). Catalysed by 3-hydroxyacyl-CoA dehydrogenase / enoyl-CoA hydratase / 3-hydroxybutyryl-CoA epimerase: fadJ.
Step 7: (S)-3-Hydroxytetradecanoyl-CoA <=> 3-Oxotetradecanoyl-CoA. (S)-3-Hydroxytetradecanoyl-CoA + NAD+ <=> 3-Oxotetradecanoyl-CoA + NADH (R04739, EC 1.1.1.35). Catalysed by 3-hydroxyacyl-CoA dehydrogenase / enoyl-CoA hydratase / 3-hydroxybutyryl-CoA epimerase: fadJ; 3-hydroxyacyl-CoA dehydrogenase: AMPC_32230.
Step 8: 3-Oxotetradecanoyl-CoA <=> Lauroyl-CoA + Acetyl-CoA. Lauroyl-CoA + Acetyl-CoA <=> CoA + 3-Oxotetradecanoyl-CoA (R03858, EC 2.3.1.16). Catalysed by acetyl-CoA acyltransferase: AMPC_32240, fadI.
Step 9: Lauroyl-CoA <=> 2-trans-Dodecenoyl-CoA. Reaction R03857. No gene is listed for this step.
Step 10: 2-trans-Dodecenoyl-CoA <=> (S)-3-Hydroxydodecanoyl-CoA. (S)-3-Hydroxydodecanoyl-CoA <=> 2-trans-Dodecenoyl-CoA + H2O (R04170, EC 4.2.1.17). Catalysed by 3-hydroxyacyl-CoA dehydrogenase / enoyl-CoA hydratase / 3-hydroxybutyryl-CoA epimerase: fadJ.
Step 11: (S)-3-Hydroxydodecanoyl-CoA <=> 3-Oxododecanoyl-CoA. (S)-3-Hydroxydodecanoyl-CoA + NAD+ <=> 3-Oxododecanoyl-CoA + NADH + H+ (R04741, EC 1.1.1.35). Catalysed by 3-hydroxyacyl-CoA dehydrogenase / enoyl-CoA hydratase / 3-hydroxybutyryl-CoA epimerase: fadJ; 3-hydroxyacyl-CoA dehydrogenase: AMPC_32230.
Step 12: 3-Oxododecanoyl-CoA <=> Decanoyl-CoA + Acetyl-CoA. Decanoyl-CoA + Acetyl-CoA <=> CoA + 3-Oxododecanoyl-CoA (R04742, EC 2.3.1.16). Catalysed by acetyl-CoA acyltransferase: AMPC_32240, fadI.
Step 13: Decanoyl-CoA <=> trans-Dec-2-enoyl-CoA. Reaction R04754. No gene is listed for this step.
Step 14: trans-Dec-2-enoyl-CoA <=> (S)-Hydroxydecanoyl-CoA. (S)-Hydroxydecanoyl-CoA <=> trans-Dec-2-enoyl-CoA + H2O (R04744, EC 4.2.1.17). Catalysed by 3-hydroxyacyl-CoA dehydrogenase / enoyl-CoA hydratase / 3-hydroxybutyryl-CoA epimerase: fadJ.
Step 15: (S)-Hydroxydecanoyl-CoA <=> 3-Oxodecanoyl-CoA. (S)-Hydroxydecanoyl-CoA + NAD+ <=> 3-Oxodecanoyl-CoA + NADH + H+ (R04743, EC 1.1.1.35). Catalysed by 3-hydroxyacyl-CoA dehydrogenase: AMPC_32230.
Step 16: 3-Oxodecanoyl-CoA <=> Octanoyl-CoA + Acetyl-CoA. Octanoyl-CoA + Acetyl-CoA <=> CoA + 3-Oxodecanoyl-CoA (R03778, EC 2.3.1.16). Catalysed by acetyl-CoA acyltransferase: AMPC_32240, fadI.
Step 17: Octanoyl-CoA <=> trans-Oct-2-enoyl-CoA. Reaction R03777. No gene is listed for this step.
Step 18: trans-Oct-2-enoyl-CoA <=> (S)-3-Hydroxyoctanoyl-CoA. (S)-3-Hydroxyoctanoyl-CoA <=> trans-Oct-2-enoyl-CoA + H2O (R04746, EC 4.2.1.17). Catalysed by 3-hydroxyacyl-CoA dehydrogenase / enoyl-CoA hydratase / 3-hydroxybutyryl-CoA epimerase: fadJ.
Step 19: (S)-3-Hydroxyoctanoyl-CoA <=> 3-Oxooctanoyl-CoA. (S)-3-Hydroxyoctanoyl-CoA + NAD+ <=> 3-Oxooctanoyl-CoA + NADH + H+ (R04745, EC 1.1.1.35). Catalysed by 3-hydroxyacyl-CoA dehydrogenase / enoyl-CoA hydratase / 3-hydroxybutyryl-CoA epimerase: fadJ; 3-hydroxyacyl-CoA dehydrogenase: AMPC_32230.
Step 20: 3-Oxooctanoyl-CoA <=> Hexanoyl-CoA + Acetyl-CoA. Hexanoyl-CoA + Acetyl-CoA <=> CoA + 3-Oxooctanoyl-CoA (R04747, EC 2.3.1.16). Catalysed by acetyl-CoA acyltransferase: AMPC_32240, fadI.
Step 21: Hexanoyl-CoA <=> trans-Hex-2-enoyl-CoA. Hexanoyl-CoA + FAD <=> trans-Hex-2-enoyl-CoA + FADH2 (R04751, EC 1.3.8.1). Catalysed by butyryl-CoA dehydrogenase: mmgC (AMPC_07350), AMPC_07360, bcd2 (AMPC_32220).
Step 22: trans-Hex-2-enoyl-CoA <=> (S)-Hydroxyhexanoyl-CoA. (S)-Hydroxyhexanoyl-CoA <=> trans-Hex-2-enoyl-CoA + H2O (R04749, EC 4.2.1.17). Catalysed by 3-hydroxyacyl-CoA dehydrogenase / enoyl-CoA hydratase / 3-hydroxybutyryl-CoA epimerase: fadJ.
Step 23: (S)-Hydroxyhexanoyl-CoA <=> 3-Oxohexanoyl-CoA. (S)-Hydroxyhexanoyl-CoA + NAD+ <=> 3-Oxohexanoyl-CoA + NADH + H+ (R04748, EC 1.1.1.35). Catalysed by 3-hydroxyacyl-CoA dehydrogenase / enoyl-CoA hydratase / 3-hydroxybutyryl-CoA epimerase: fadJ; 3-hydroxyacyl-CoA dehydrogenase: AMPC_32230.
Step 24: 3-Oxohexanoyl-CoA <=> Butanoyl-CoA + Acetyl-CoA. Acetyl-CoA + Butanoyl-CoA <=> CoA + 3-Oxohexanoyl-CoA (R01177, EC 2.3.1.16, 2.3.1.9). Catalysed by acetyl-CoA C-acetyltransferase: AMPC_03680; acetyl-CoA acyltransferase: AMPC_32240, fadI.
Step 25: Butanoyl-CoA <=> Crotonoyl-CoA. Butanoyl-CoA + FAD <=> FADH2 + Crotonoyl-CoA (R01175, EC 1.3.8.1). Catalysed by butyryl-CoA dehydrogenase: mmgC, AMPC_07360, bcd2.
Step 26: Crotonoyl-CoA <=> (S)-3-Hydroxybutanoyl-CoA. (S)-3-Hydroxybutanoyl-CoA <=> Crotonoyl-CoA + H2O (R03026, EC 4.2.1.150, 4.2.1.17). Catalysed by short-chain-enoyl-CoA hydratase: AMPC_07370, crt (AMPC_34400); 3-hydroxyacyl-CoA dehydrogenase / enoyl-CoA hydratase / 3-hydroxybutyryl-CoA epimerase: fadJ.
Step 27: (S)-3-Hydroxybutanoyl-CoA <=> Acetoacetyl-CoA. (S)-3-Hydroxybutanoyl-CoA + NAD+ <=> Acetoacetyl-CoA + NADH + H+ (R01975, EC 1.1.1.35). Catalysed by 3-hydroxyacyl-CoA dehydrogenase / enoyl-CoA hydratase / 3-hydroxybutyryl-CoA epimerase: fadJ; 3-hydroxyacyl-CoA dehydrogenase: AMPC_32230.
Step 28: Acetoacetyl-CoA <=> Acetyl-CoA. 2 Acetyl-CoA <=> CoA + Acetoacetyl-CoA (R00238, EC 2.3.1.16, 2.3.1.9). Catalysed by acetyl-CoA C-acetyltransferase: AMPC_03680; acetyl-CoA acyltransferase: AMPC_32240, fadI.

[Citrate cycle (TCA cycle, Krebs cycle) (module M00009, partly present)]
Step 1: Acetyl-CoA + Oxaloacetate <=> Citrate. Reaction R00351 (gltA), as in step 1 of module M00010.
Step 2: Citrate <=> Isocitrate. Reaction R01325 (acnA, acnB), as in step 2 of module M00010. Then: Reaction R01900 (acnA, acnB), as in step 2 of module M00010. Alternatively: Reaction R01324 (acnA, acnB), as in step 2 of module M00010.
Step 3: Isocitrate <=> 2-Oxoglutarate. Reaction R01899 (icd, AMPC_08460), as in step 3 of module M00010. Then: Reaction R00268 (icd, AMPC_08460), as in step 3 of module M00010. Alternatively: Reaction R00267 (icd, AMPC_08460), as in step 3 of module M00010.
Step 4: 2-Oxoglutarate + Enzyme N6-(lipoyl)lysine => [Dihydrolipoyllysine-residue succinyltransferase] S-succinyldihydrolipoyllysine. 2-Oxoglutarate + Thiamin diphosphate <=> 3-Carboxy-1-hydroxypropyl-ThPP + CO2 (R00621, EC 1.2.4.2). Catalysed by 2-oxoglutarate dehydrogenase E1 component: sucA (AMPC_36150). Then: 3-Carboxy-1-hydroxypropyl-ThPP + Enzyme N6-(lipoyl)lysine <=> [Dihydrolipoyllysine-residue succinyltransferase] S-succinyldihydrolipoyllysine + Thiamin diphosphate (R03316, EC 1.2.4.2). Catalysed by 2-oxoglutarate dehydrogenase E1 component: sucA. Alternatively: 2-Oxoglutarate + Enzyme N6-(lipoyl)lysine <=> [Dihydrolipoyllysine-residue succinyltransferase] S-succinyldihydrolipoyllysine + CO2 (R01700, EC 1.2.4.2). Catalysed by 2-oxoglutarate dehydrogenase E1 component: sucA.
Step 5: [Dihydrolipoyllysine-residue succinyltransferase] S-succinyldihydrolipoyllysine => Succinyl-CoA + Enzyme N6-(dihydrolipoyl)lysine. Succinyl-CoA + Enzyme N6-(dihydrolipoyl)lysine <=> CoA + [Dihydrolipoyllysine-residue succinyltransferase] S-succinyldihydrolipoyllysine (R02570, EC 2.3.1.61). Catalysed by 2-oxoglutarate dehydrogenase E2 component (dihydrolipoamide succinyltransferase): AMPC_36160.
Step 6: Enzyme N6-(dihydrolipoyl)lysine <=> Enzyme N6-(lipoyl)lysine. Reaction R07618 (AMPC_08190), as in step 4 of module M00307.
Alternative to steps 4-5: 2-Oxoglutarate <=> Succinyl-CoA. 2 Reduced ferredoxin + Succinyl-CoA + CO2 + 2 H+ <=> 2 Oxidized ferredoxin + 2-Oxoglutarate + CoA (R01197, EC 1.2.7.11, 1.2.7.3). Catalysed by 2-oxoglutarate/2-oxoacid ferredoxin oxidoreductase subunit alpha: AMPC_05770, korA, AMPC_38040; 2-oxoglutarate/2-oxoacid ferredoxin oxidoreductase subunit beta: AMPC_05760, korB, AMPC_38050; 2-oxoglutarate ferredoxin oxidoreductase subunit delta: AMPC_05780; 2-oxoglutarate ferredoxin oxidoreductase subunit gamma: AMPC_05750.
Step 7: Succinyl-CoA <=> Succinate. ATP + Succinate + CoA <=> ADP + Orthophosphate + Succinyl-CoA (R00405, EC 6.2.1.5). Catalysed by succinyl-CoA synthetase alpha subunit: sucD (AMPC_08430); succinyl-CoA synthetase beta subunit: sucC (AMPC_08440). Alternatively: Succinyl-CoA + Acetate <=> Acetyl-CoA + Succinate (R10343, EC 2.8.3.18). Catalysed by succinyl-CoA:acetate CoA-transferase: AMPC_11760.
Step 8: Succinate <=> Fumarate. Quinone + Succinate <=> Hydroquinone + Fumarate (R02164, EC 1.3.5.1). Catalysed by succinate dehydrogenase flavoprotein subunit: sdhA (AMPC_12970); succinate dehydrogenase iron-sulfur subunit: AMPC_12980.
Step 9: Fumarate <=> (S)-Malate. (S)-Malate <=> Fumarate + H2O (R01082, EC 4.2.1.2). Catalysed by fumarate hydratase, class I: fumB (AMPC_04490).
Step 10: (S)-Malate <=> Oxaloacetate. Reaction R00342 (mdh_1, mdh_2), as in step 6 of module M00012.

[De novo purine biosynthesis, PRPP + glutamine => IMP (module M00048, partly present)]
Step 1: 5-Phospho-alpha-D-ribose 1-diphosphate + L-Glutamine <=> 5-Phosphoribosylamine. 5-Phosphoribosylamine + Diphosphate + L-Glutamate <=> L-Glutamine + 5-Phospho-alpha-D-ribose 1-diphosphate + H2O (R01072, EC 2.4.2.14). Catalysed by amidophosphoribosyltransferase: purF (AMPC_29940).
Step 2: 5-Phosphoribosylamine <=> 5'-Phosphoribosylglycinamide. ATP + 5-Phosphoribosylamine + Glycine <=> ADP + Orthophosphate + 5'-Phosphoribosylglycinamide (R04144, EC 6.3.4.13). Catalysed by phosphoribosylamine---glycine ligase: purD (AMPC_02660).
Step 3: 5'-Phosphoribosylglycinamide <=> 5'-Phosphoribosyl-N-formylglycinamide. 10-Formyltetrahydrofolate + 5'-Phosphoribosylglycinamide <=> Tetrahydrofolate + 5'-Phosphoribosyl-N-formylglycinamide (R04325, EC 2.1.2.2). Catalysed by phosphoribosylglycinamide formyltransferase 1: purN (AMPC_12150). Alternatively: Formate + ATP + 5'-Phosphoribosylglycinamide <=> ADP + Orthophosphate + 5'-Phosphoribosyl-N-formylglycinamide (R06974, EC 6.3.1.21). Catalysed by phosphoribosylglycinamide formyltransferase 2: purT (AMPC_04560).
Step 4: 5'-Phosphoribosyl-N-formylglycinamide <=> 2-(Formamido)-N1-(5'-phosphoribosyl)acetamidine. ATP + 5'-Phosphoribosyl-N-formylglycinamide + L-Glutamine + H2O <=> ADP + Orthophosphate + 2-(Formamido)-N1-(5'-phosphoribosyl)acetamidine + L-Glutamate (R04463, EC 6.3.5.3). Catalysed by phosphoribosylformylglycinamidine synthase subunit PurS: purS (AMPC_33530); phosphoribosylformylglycinamidine synthase subunit PurQ / glutaminase: purQ (AMPC_33520); phosphoribosylformylglycinamidine synthase subunit PurL: purL (AMPC_29880).
Step 5: 2-(Formamido)-N1-(5'-phosphoribosyl)acetamidine <=> Aminoimidazole ribotide. ATP + 2-(Formamido)-N1-(5'-phosphoribosyl)acetamidine <=> ADP + Orthophosphate + Aminoimidazole ribotide (R04208, EC 6.3.3.1). Catalysed by phosphoribosylformylglycinamidine cyclo-ligase: purM (AMPC_12140).
Step 6: Aminoimidazole ribotide <=> 5-Carboxyamino-1-(5-phospho-D-ribosyl)imidazole. Reaction R07404. No gene is listed for this step.
Step 7: 5-Carboxyamino-1-(5-phospho-D-ribosyl)imidazole <=> 1-(5-Phospho-D-ribosyl)-5-amino-4-imidazolecarboxylate (R07405, EC 5.4.99.18). Catalysed by 5-(carboxyamino)imidazole ribonucleotide mutase: purE-1 (AMPC_02670).
